Amino sugar and nucleotide sugar metabolism - Xanthomonas sp. CFBP 8445
KEGG pathway xab00520
Organism: Xanthomonas sp. CFBP 8445 (Prokaryotes > Bacteria > other Gammaproteobacteria > Xanthomonas)
Derived from the reference map by orthology, which does not show that the pathway is active here.
Only part of this genome's gene assignments is listed here.
Class: Metabolism > Glycan biosynthesis and metabolism

UDP-MurNAc biosynthesis, Fru-6P => UDP-MurNAc (module M00995, complete in this genome):
Step 1: D-Fructose 6-phosphate => D-Glucosamine 6-phosphate. Reaction R00768.
Step 2: D-Glucosamine 6-phosphate <=> alpha-D-Glucosamine 1-phosphate. Reaction R02060.
Step 3: alpha-D-Glucosamine 1-phosphate => N-Acetyl-alpha-D-glucosamine 1-phosphate. Acetyl-CoA + alpha-D-Glucosamine 1-phosphate <=> CoA + N-Acetyl-alpha-D-glucosamine 1-phosphate (R05332, EC 2.3.1.157). Catalysed by bifunctional UDP-N-acetylglucosamine pyrophosphorylase / glucosamine-1-phosphate N-acetyltransferase: glmU (NUG21_17930).
Step 4: N-Acetyl-alpha-D-glucosamine 1-phosphate => UDP-N-acetyl-alpha-D-glucosamine. UTP + N-Acetyl-alpha-D-glucosamine 1-phosphate <=> Diphosphate + UDP-N-acetyl-alpha-D-glucosamine (R00416, EC 2.7.7.23). Catalysed by bifunctional UDP-N-acetylglucosamine pyrophosphorylase / glucosamine-1-phosphate N-acetyltransferase: glmU.
Step 5: UDP-N-acetyl-alpha-D-glucosamine => UDP-N-acetyl-3-(1-carboxyvinyl)-D-glucosamine. Phosphoenolpyruvate + UDP-N-acetyl-alpha-D-glucosamine <=> UDP-N-acetyl-3-(1-carboxyvinyl)-D-glucosamine + Orthophosphate (R00660, EC 2.5.1.7). Catalysed by UDP-N-acetylglucosamine 1-carboxyvinyltransferase: murA (NUG21_06970).
Step 6: UDP-N-acetyl-3-(1-carboxyvinyl)-D-glucosamine => UDP-N-acetylmuramate. Reaction R03191 or R03192.

Further reactions:
D-Glucose 1-phosphate <=> UDP-glucose. UTP + D-Glucose 1-phosphate <=> Diphosphate + UDP-glucose (R00289, EC 2.7.7.9). Catalysed by UTP--glucose-1-phosphate uridylyltransferase: galU (NUG21_09525).
N-Acetyl-D-glucosamine 6-phosphate => D-Glucosamine 6-phosphate. N-Acetyl-D-glucosamine 6-phosphate + H2O <=> D-Glucosamine 6-phosphate + Acetate (R02059, EC 3.5.1.25). Catalysed by N-acetylglucosamine-6-phosphate deacetylase: nagA (NUG21_04455).
Chitobiose => N-Acetyl-D-glucosamine. Chitobiose + H2O <=> 2 N-Acetyl-D-glucosamine (R00022, EC 3.2.1.52). Catalysed by beta-N-acetylhexosaminidase: nagZ (NUG21_14450).
alpha-D-Glucose 6-phosphate <=> beta-D-Fructose 6-phosphate (R02740, EC 5.3.1.9). Catalysed by glucose-6-phosphate isomerase: pgi (NUG21_11310).
alpha-D-Glucose 6-phosphate <=> D-Fructose 6-phosphate (R13199, EC 5.3.1.9). Catalysed by glucose-6-phosphate isomerase: pgi.

Modules complete in this genome:
UDP-Glc biosynthesis, Glc => UDP-Glc (M00549)
UDP-GlcNAc biosynthesis, prokaryotes, Fru-6P => UDP-GlcNAc (M00909)
UDP-MurNAc biosynthesis, Fru-6P => UDP-MurNAc (M00995)
